Cardiolipin Biosynthesis CL(i-12:0/i-18:0/a-17:0/a-15:0) (SMP0053057, PW053965)

Organism: Homo sapiens
Category: Disease

Steps:
1. NADH + Dihydroxyacetone phosphate + Hydrogen Ion => NAD + Glycerol 3-phosphate; catalysed by Glycerol-3-phosphate dehydrogenase [NAD(+)], cytoplasmic (GPD1)
2. Isododecanoyl-CoA + Glycerol 3-phosphate => Coenzyme A + LPA(i-12:0/0:0); catalysed by Glycerol-3-phosphate acyltransferase 1, mitochondrial (GPAM)
3. LPA(i-12:0/0:0) + Isooctadecanoyl-CoA => Coenzyme A + PA(i-12:0/i-18:0); catalysed by 1-acyl-sn-glycerol-3-phosphate acyltransferase epsilon (AGPAT5)
4. Cytidine triphosphate + PA(i-12:0/i-18:0) => CDP-DG(i-12:0/i-18:0) + Pyrophosphate; catalysed by Phosphatidate cytidylyltransferase 2 (CDS2); EC 2.7.7.41
5. CDP-DG(i-12:0/i-18:0) + Glycerol 3-phosphate => Cytidine monophosphate + PGP(i-12:0/i-18:0); catalysed by CDP-diacylglycerol--glycerol-3-phosphate 3-phosphatidyltransferase, mitochondrial (PGS1); EC 2.7.8.5
6. Water + PGP(i-12:0/i-18:0) => PG(i-12:0/i-18:0) + Phosphate; catalysed by Phosphatidylglycerophosphatase and protein-tyrosine phosphatase 1 (PTPMT1)
7. CDP-DG(a-17:0/a-15:0) + PG(i-12:0/i-18:0) => Cytidine monophosphate + CL(i-12:0/i-18:0/a-17:0/a-15:0); catalysed by Cardiolipin synthase (CRLS1)

Linked pathways:
Glycolysis via Dihydroxyacetone phosphate

Proteins:
Phosphatidate cytidylyltransferase 2 (CDS2, O95674); Cardiolipin synthase (CRLS1, Q9UJA2); CDP-diacylglycerol--glycerol-3-phosphate 3-phosphatidyltransferase, mitochondrial (PGS1, Q32NB8); Glycerol-3-phosphate acyltransferase 1, mitochondrial (GPAM, Q9HCL2); Glycerol-3-phosphate dehydrogenase [NAD(+)], cytoplasmic (GPD1, P21695); Phosphatidylglycerophosphatase and protein-tyrosine phosphatase 1 (PTPMT1, Q8WUK0); 1-acyl-sn-glycerol-3-phosphate acyltransferase epsilon (AGPAT5, Q9NUQ2)

Metabolites:
CDP-DG(a-17:0/a-15:0); CDP-DG(i-12:0/i-18:0); CL(i-12:0/i-18:0/a-17:0/a-15:0); Coenzyme A; Cytidine monophosphate; Cytidine triphosphate; Dihydroxyacetone phosphate; Glycerol 3-phosphate; Hydrogen Ion; Isododecanoyl-CoA; Isooctadecanoyl-CoA; LPA(i-12:0/0:0); NAD; NADH; PA(i-12:0/i-18:0); PG(i-12:0/i-18:0); PGP(i-12:0/i-18:0); Phosphate; Pyrophosphate; Water

Description:
Cardiolipin (CL) is an important component of the inner mitochondrial membrane where it constitutes about 20% of the total lipid composition. It is essential for the optimal function of numerous enzymes that are involved in mitochondrial energy metabolism. (Wikipedia) Cardiolipin biosynthesis occurs mainly in the mitochondria, but there also exists an alternative synthesis route for CDP-diacylglycerol that takes place in the endoplasmic reticulum. This second route may supplement this pathway. All membrane-localized enzymes are coloured dark green in the image. First, dihydroxyacetone phosphate (or glycerone phosphate) from glycolysis is used by the cytosolic enzyme glycerol-3-phosphate dehydrogenase [NAD(+)] to synthesize sn-glycerol 3-phosphate. Second, the mitochondrial outer membrane enzyme glycerol-3-phosphate acyltransferase esterifies an acyl-group to the sn-1 position of sn-glycerol 3-phosphate to form 1-acyl-sn-glycerol 3-phosphate (lysophosphatidic acid or LPA). Third, the enzyme 1-acyl-sn-glycerol-3-phosphate acyltransferase converts LPA into phosphatidic acid (PA or 1,2-diacyl-sn-glycerol 3-phosphate) by esterifying an acyl-group to the sn-2 position of the glycerol backbone. PA is then transferred to the inner mitochondrial membrane to continue cardiolipin synthesis. Fourth, magnesium-dependent phosphatidate cytidylyltransferase catalyzes the conversion of PA into CDP-diacylglycerol. Fifth, CDP-diacylglycerol--glycerol-3-phosphate 3-phosphatidyltransferase synthesizes phosphatidylglycerophosphate (PGP). Sixth, phosphatidylglycerophosphatase and protein-tyrosine phosphatase dephosphorylates PGP to form phosphatidylglycerol (PG). Last, cardiolipin synthase catalyzes the synthesis of cardiolipin by transferring a phosphatidyl group from a second CDP-diacylglycerol to PG. It requires a divalent metal cation cofactor. Newly synthesized cardiolipins undergo remodeling, a process carried out by the enzyme tafazzin. A mutated tafazzin gene disrupts this post-synthetic remodeling and causes Barth syndrome (BTHS), an X-linked human disease (PMID: 16973164). BTHS patients seem to lack acyl specificity and consequently, many potential cardiolipin species can exist (PMID: 16226238).

References:
PMID 16678169, PMID 21173190, PMID 22409430, PMID 18238778, PMID 16460752, PMID 24549054, PMID 7772607, PMID 14702039, PMID 17974005